One subsystem of AGORA2 Enterococcus faecium E1576, a genome-scale metabolic model of Enterococcus faecium E1576, version 2.01: 22 reactions and 16 genes.

reaction | equation | compartment | EC | gene rule | PMID
Carbamoyl-Phosphate Synthase (Glutamine-Hydrolysing) | 2 ATP + L-glutamine + Water + Bicarbonate -> 2 ADP + Carbamoyl phosphate + L-glutamate + 2 proton + hydrogenphosphate | cytosol | 6.3.5.5 | 1138899.3.1565_4.peg or 1138899.3.1566_1.peg | -
aspartate carbamoyltransferase | L-aspartate + Carbamoyl phosphate -> N-Carbamoyl-L-aspartate + proton + hydrogenphosphate | cytosol | 2.1.3.2 | 1138899.3.1563_5.peg | -
Dihydroorotase | (S)-dihydroorotate + Water <-> N-Carbamoyl-L-aspartate + proton | cytosol | 3.5.2.3 | 1138899.3.1564_6.peg | -
CTP Synthase (Glutamine) | ATP + L-glutamine + Water + UTP -> ADP + CTP + L-glutamate + 2 proton + hydrogenphosphate | cytosol | 6.3.4.2 | 1138899.3.2079_19.peg | -
Fumarate dependent DHORD | (S)-dihydroorotate + Fumarate -> Orotate + Succinate | cytosol | 1.3.98.1 | 1138899.3.698_9.peg | -
Orotidine-5-phosphate pyrophosphate phosphoribosyltransferase | Orotate + 5-Phospho-alpha-D-ribose 1-diphosphate -> Orotidine 5-phosphate + Diphosphate | cytosol | 2.4.2.10 | 1138899.3.1570_13.peg | -
Orotidine-5-Phosphate Decarboxylase | proton + Orotidine 5-phosphate -> Carbon dioxide + UMP | cytosol | 4.1.1.23 | 1138899.3.1569_14.peg | -
Uridine Kinase (ATP:Uridine) | ATP + Uridine -> ADP + proton + UMP | cytosol | 2.7.1.213, 2.7.1.48 | OIA_RS10520 | -
cytidine kinase (dCTP:Cytidine) | Cytidine + dCTP -> CMP + dCDP + proton | cytosol | 2.7.1.48 | OIA_RS10520 | -
cytidine kinase (dUTP:Cytidine) | Cytidine + dUTP -> CMP + dUDP + proton | cytosol | 2.7.1.48 | OIA_RS10520 | -
cytidine kinase (dATP:Cytidine) | Cytidine + dATP -> CMP + dADP + proton | cytosol | 2.7.1.48 | OIA_RS10520 | -
cytidine kinase (dGTP:Cytidine) | Cytidine + dGTP -> CMP + dGDP + proton | cytosol | 2.7.1.48 | OIA_RS10520 | -
cytidine kinase (dTTP:Cytidine) | Cytidine + dTTP -> CMP + dTDP + proton | cytosol | 2.7.1.48 | OIA_RS10520 | -
uridine kinase (GTP:Uridine) | GTP + Uridine -> GDP + proton + UMP | cytosol | 2.7.1.48 | OIA_RS10520 | -
uridine kinase (ITP:Uridine) | ITP(3-) + Uridine -> proton + IDP(3-) + UMP | cytosol | 2.7.1.48 | OIA_RS10520 | -
uridine kinase (UTP:Uridine) | Uridine + UTP -> proton + UDP + UMP | cytosol | 2.7.1.48 | OIA_RS10520 | -
uridine kinase (dCTP:Uridine) | dCTP + Uridine -> dCDP + proton + UMP | cytosol | 2.7.1.48 | OIA_RS10520 | -
uridine kinase (dUTP:Uridine) | dUTP + Uridine -> dUDP + proton + UMP | cytosol | 2.7.1.48 | OIA_RS10520 | -
uridine kinase (dATP:Uridine) | dATP + Uridine -> dADP + proton + UMP | cytosol | 2.7.1.48 | OIA_RS10520 | -
uridine kinase (dGTP:Uridine) | dGTP + Uridine -> dGDP + proton + UMP | cytosol | 2.7.1.48 | OIA_RS10520 | -
uridine kinase (dTTP:Uridine) | dTTP + Uridine -> dTDP + proton + UMP | cytosol | 2.7.1.48 | OIA_RS10520 | -
yUMP synthetase | alpha-D-Ribose 5-phosphate + uracil <-> Water + Pseudouridine 5-phosphate | cytosol | 4.2.1.70 | ((OIA_RS11020 or OIA_RS10115) and OIA_RS07945) or unknown genes and OIA_RS12430 and OIA_RS13670 and unknown gene and (OIA_RS18120 or OIA_RS10510)) | -

Genes: 1138899.3.1563_5.peg, 1138899.3.1565_4.peg, 1138899.3.1566_1.peg, 1138899.3.2079_19.peg, 1138899.3.698_9.peg, 1138899.3.1564_6.peg, 1138899.3.1569_14.peg, 1138899.3.1570_13.peg, OIA_RS10520, OIA_RS11020, OIA_RS10115, OIA_RS07945, OIA_RS12430, OIA_RS13670, OIA_RS18120, OIA_RS10510

Subsystem: Pyrimidine synthesis